Alternate Carbon and Nitrogen source, Amines and Polyamines Metabolism in an organism or community that the file does not name
Subsystem of SRR9274701.asm1 (Gibbons-Lab/2021_microbiome_course_data), a genome-scale metabolic model of an organism or community that the file does not name. It holds 13 reactions and 2 genes.
The model file names no subsystems; reactions are grouped by the subsystem or pathway that their identifiers have in BiGG, VMH, KEGG or MetaCyc, so a group may be only a fragment of its pathway.

reaction | equation | compartment | EC | gene rule | PMID
CHOLINE-SULFATASE-RXN | Choline sulfate + H2O → Choline + H+ + Sulfate | cytosol | 3.1.6.6 | - | -
Creatinase | Creatine cytosol + H2O → Sarcosine + Urea | cytosol | - | - | -
Dimethylglycine dehydrogenase | N,N-Dimethylglycine + H2O + NAD+ ⇌ Formaldehyde + H+ + NADH + Sarcosine | cytosol | - | - | -
Carnitine 3 dehydrogenase | L-Carnitine + NAD+ → 3 dehydrocarnitine + H+ + NADH | cytosol | - | - | -
3 oxoacid CoA transferase  Succinyl CoA dehydrocarnitine | 3 dehydrocarnitine + Succinyl-CoA → 3 dehydrocarnitine coenzyme A + Succinate | cytosol | - | - | -
Glycine betaine CoA C acetyltransferase | CoA + 3 dehydrocarnitine coenzyme A ⇌ Acetyl-CoA + Glycine betaine coenzyme A | cytosol | - | - | -
Glycine betaine CoA thioesterase | Glycine betaine coenzyme A + H2O → CoA + Glycine betaine + H+ | cytosol | - | - | -
Glycine betaine demethylase | Glycine betaine + H2O + O2 → N,N-Dimethylglycine + Formaldehyde + Hydrogen peroxide | cytosol | - | - | -
Creatinine iminohydrolase | Creatinine + H2O + H+ → N Methylhydantoin + Ammonium | cytosol | - | k141_33_44 | -
N methylhydantoinase  ATP hydrolysing | ATP + 2 H2O + N Methylhydantoin → N Carbamoylsarcosine + ADP + 2 H+ + Phosphate | cytosol | - | - | -
N carbamoylsarcosine amidohydrolase | N Carbamoylsarcosine + H2O + 2 H+ → CO2 + Ammonium + Sarcosine | cytosol | - | - | -
Gamma glutamyl gamma aminobutyric acid dehydrogenase | Gamma-glutamyl-gamma-butyraldehyde + H2O + NAD+ ⇌ Gamma-glutamyl-gamma aminobutyric acid + 2 H+ + NADH | cytosol | - | - | -
Putrescine Transaminase  pyruvate | Putrescine + Pyruvate → 4-Aminobutanal + L-Alanine | cytosol | - | k141_7_19 | -

Genes: k141_33_44, k141_7_19